Vitamin B12 metabolism in Escherichia fergusonii ATCC 35469
Subsystem of Escherichia fergusonii ATCC 35469 (cgj-tang/MAMBO_MCMC_run), a genome-scale metabolic model of Escherichia fergusonii ATCC 35469. It holds 4 reactions and 3 genes.
The model file names no subsystems; reactions are grouped by the subsystem or pathway that their identifiers have in BiGG, VMH, KEGG or MetaCyc, so a group may be only a fragment of its pathway.

- Adenosyl cobinamide + GTP => Adenosyl cobinamide phosphate + GDP + proton in the cytosol. Adenosyl cobinamide kinase (GTP) (EC 2.7.1.156), encoded by g.2499.peg.4144.
- 2 Cob(I)alamin + proton + Nicotinamide adenine dinucleotide <=> 2 Cob(II)alamin + Nicotinamide adenine dinucleotide - reduced in the cytosol. NADH cobIIalamin oxidoreductase (EC 1.16.1.4), encoded by g.2499.peg.1902.
- S-Adenosyl-L-methionine + Uroporphyrinogen III <=> S-Adenosyl-L-homocysteine + proton + Precorrin 1 in the cytosol. S adenosyl L methionine uroporphyrinogen III C methyltransferase, encoded by g.2499.peg.2979.
- S-Adenosyl-L-methionine + Precorrin 1 <=> S-Adenosyl-L-homocysteine + dihydrosirohydrochlorin in the cytosol. S adenosyl L methionine precorrin 1 C methyltransferase, encoded by g.2499.peg.2979.

Genes: g.2499.peg.4144, g.2499.peg.1902, g.2499.peg.2979